Quek2008 - Genome-scale metabolic network of Mus musculus (ankueken/network_reduction_by_balanced_complexes): Terpenoid backbone biosynthesis
Organism: an organism or community that the file does not name
14 reactions.
The model file names no subsystems; reactions are grouped by the subsystem or pathway that their identifiers have in BiGG, VMH, KEGG or MetaCyc, so a group may be only a fragment of its pathway.

1. ATP:(R)-5-diphosphomevalonate carboxy-lyase (dehydrating) (R01121_f)
   ATP + (R)-5-Diphosphomevalonate -> ADP + CO2 + Isopentenyl diphosphate  (cytosol)

2. Isopentenyl-diphosphate delta3-delta2-isomerase (R01123_f)
   Isopentenyl diphosphate -> Dimethylallyl diphosphate  (cytosol)

3. Dimethylallyl-diphosphate:isopentenyl-diphosphate (R01658_f)
   Isopentenyl diphosphate + Dimethylallyl diphosphate -> Pyrophosphate + Geranyl diphosphate  (cytosol)

4. Geranyl-diphosphate:isopentenyl-diphosphate geranyltrans-transferase (R02003_f)
   Isopentenyl diphosphate + Geranyl diphosphate -> Pyrophosphate + trans,trans-Farnesyl diphosphate  (cytosol)

5. Geranyl-diphosphate:isopentenyl-diphosphate geranyltrans-transferase (R02003_b)
   Pyrophosphate + trans,trans-Farnesyl diphosphate -> Isopentenyl diphosphate + Geranyl diphosphate  (cytosol)

6. ATP:(R)-5-diphosphomevalonate carboxy-lyase (dehydrating) (R01121_b)
   ADP + CO2 + Isopentenyl diphosphate -> ATP + (R)-5-Diphosphomevalonate  (cytosol)

7. ATP:(R)-5-phosphomevalonate phosphotransferase (R03245_b)
   ADP + (R)-5-Diphosphomevalonate -> ATP + (R)-5-Phosphomevalonate  (cytosol)

8. ATP:(R)-5-phosphomevalonate phosphotransferase (R03245_f)
   ATP + (R)-5-Phosphomevalonate -> ADP + (R)-5-Diphosphomevalonate  (cytosol)

9. ATP:(R)-mevalonate 5-phosphotransferase (R02245_b)
   ADP + (R)-5-Phosphomevalonate -> ATP + (R)-Mevalonate  (cytosol)

10. ATP:(R)-mevalonate 5-phosphotransferase (R02245_f)
   ATP + (R)-Mevalonate -> ADP + (R)-5-Phosphomevalonate  (cytosol)

11. (R)-Mevalonate:NADP+ oxidoreductase (CoA acylating) (R02082_b)
   (R)-Mevalonate -> 2 NADPH + 2 H+ + (S)-3-Hydroxy-3-methylglutaryl-CoA  (cytosol)

12. (R)-Mevalonate:NADP+ oxidoreductase (CoA acylating) (R02082_f)
   2 NADPH + 2 H+ + (S)-3-Hydroxy-3-methylglutaryl-CoA -> (R)-Mevalonate  (cytosol)

13. Dimethylallyl-diphosphate:isopentenyl-diphosphate (R01658_b)
   Pyrophosphate + Geranyl diphosphate -> Isopentenyl diphosphate + Dimethylallyl diphosphate  (cytosol)

14. Isopentenyl-diphosphate delta3-delta2-isomerase (R01123_b)
   Dimethylallyl diphosphate -> Isopentenyl diphosphate  (cytosol)